One subsystem of blankName (saracardoso/Metabolic_Models), a genome-scale metabolic model of Homo sapiens: 10 reactions and 3 genes.

reaction | equation | compartment | EC | gene rule | PMID
3- (4-Hydroxyphenyl-)Lactate Formation | 4-hydroxyphenylpyruvate + H+ + NADH → NAD+ + 4-hydroxyphenyllactate | mitochondria | - | - | 11583838, 12232327
4-Hydroxycinnamate Formation | 4-hydroxyphenyllactate → H2O + 4-coumarate | mitochondria | - | - | 11583838, 12232327
P-Coumaroyl Coenzyme A Formation | ATP + CoA + 4-coumarate → AMP + PPi + 4-coumaroyl-CoA | mitochondria | 6.2.1.12 | - | 11583838, 12232327
4-Hydroxybenzoyl Coenzyme A Formation | CoA + H2O + NAD+ + 4-coumaroyl-CoA → acetyl-CoA + H+ + NADH + 4-hydroxybenzoyl-CoA | mitochondria | - | - | 11583838, 12232327
4-Hydroxybenzoate Formation | H2O + 4-hydroxybenzoyl-CoA → 4-hydroxybenzoate + CoA + H+ | mitochondria | - | - | 11583838, 12232327
Hydroxylation of 3-Decaprenyl-4-Hydroxybenzoate (NADH) | 3-decaprenyl-4-hydroxybenzoate + H+ + NADH + O2 → 3,4-dihydroxy-5-all-trans-decaprenylbenzoate + H2O + NAD+ | mitochondria | - | - | 11051212 Closed in the default model.
Ubiquinone Biosynthesis Monooxgenase Coq6 | 2-methoxy-6-(all-trans-decaprenyl)phenol + O2 → H2O + 2-Decaprenyl-6-Methoxy-1,4-Benzoquinone | mitochondria | - | COQ6 | 11051212, 1965190, 7380842
Ubiquinone Biosynthesis Methyltransferase Coq5 | SAM + 2-Decaprenyl-6-Methoxy-1,4-Benzoquinone → H+ + SAH + 2-Decaprenyl-6-Methoxy-3-Methyl-1,4-Benzoquinone | mitochondria | - | - | 10777520, 1965190, 7380842
Ubiquinone Biosynthesis Coq7 | H+ + NADPH + O2 + 2-Decaprenyl-6-Methoxy-3-Methyl-1,4-Benzoquinone → H2O + NADP+ + 2-Decaprenyl-5-Hydroxy-6-Methoxy-3-Methyl-1,4-Benzoquinone | mitochondria | 3.1.1.1 | COQ7 | 11051212, 1965190, 7380842
Methyltransferase Coq3 | SAM + 2-Decaprenyl-5-Hydroxy-6-Methoxy-3-Methyl-1,4-Benzoquinone → H+ + SAH + ubiquinone | mitochondria | - | COQ3 | 10777520, 11051212, 1965190, 7380842

Subsystem: Ubiquinone synthesis